One subsystem of P1_G3 (Mvgnu/glyclact), a genome-scale metabolic model of an organism or community that the file does not name: 12 reactions and 13 genes.
The model file names no subsystems; reactions are grouped by the subsystem or pathway that their identifiers have in BiGG, VMH, KEGG or MetaCyc, so a group may be only a fragment of its pathway.

1. 4-(2-Aminoethyl)-1,2-benzenediol:oxygen oxidoreductase(deaminating)(flavin-containing), EC 1.4.3.21, 1.4.3.4, 1.4.9.2, 1.4.99.4
   Dopamine + H2O + O2 => 3,4-Dihydroxyphenylacetaldehyde + Hydrogen peroxide + Ammonium  (periplasm)

2. Agmatine deaminase, EC 3.5.3.12
   Agmatine + H2O => N-Carbamoylputrescine + Ammonium  (cytosol)

3. N-carbamoylputrescine amidohydrolase
   N-Carbamoylputrescine + 2 H2O + H+ => Bicarbonate + Ammonium + Putrescine  (cytosol)
   Genes: IHANNKHC_01496 or IHANNKHC_01500

4. Cyanate aminohydrolase, EC 4.2.1.104
   Cyanate + 3 H+ + Bicarbonate => 2 CO2 + Ammonium  (cytosol)
   Genes: IHANNKHC_00766

5. Urea carboxylase, EC 6.3.4.6
   ATP + Bicarbonate + Urea <=> ADP + Allophanate + H+ + Phosphate  (cytosol)
   Genes: IHANNKHC_01203 or IHANNKHC_03826

6. Allophanate hydrolase, EC 3.5.1.54
   Allophanate + H2O + 3 H+ => 2 CO2 + 2 Ammonium  (cytosol)
   Genes: IHANNKHC_01203 or IHANNKHC_03825 or (IHANNKHC_00156 and IHANNKHC_03826)

7. Allantoinase, EC 3.5.2.5
   Allantoin + H2O => Allantoate + H+  (cytosol)
   Genes: IHANNKHC_00277 or IHANNKHC_03022

8. Glutamate dehydrogenase (NAD), EC 1.4.1.2, 1.4.1.3, 1.4.1.4
   L-Glutamate + H2O + Nicotinamide adenine dinucleotide <=> 2-Oxoglutarate + 2 H+ + Nicotinamide adenine dinucleotide - reduced + Ammonia  (cytosol)
   Genes: IHANNKHC_03889

9. Nitrate reductase (NADH), EC 1.7.1.1, 1.7.1.2
   H+ + Nicotinamide adenine dinucleotide - reduced + Nitrate => H2O + Nicotinamide adenine dinucleotide + Nitrite  (cytosol)
   Genes: IHANNKHC_02112

10. Nitrite Reductase (NADPH), EC 1.7.1.4
   5 H+ + 3 Nicotinamide adenine dinucleotide phosphate - reduced + Nitrite => 2 H2O + 3 Nicotinamide adenine dinucleotide phosphate + Ammonium  (cytosol)
   Genes: IHANNKHC_03677

11. Tyramine:oxygen oxidoreductase(deaminating)(flavin-containing) (periplasm), EC 1.4.3.21, 1.4.3.22, 1.4.3.4, 1.4.9.2, 1.4.99.4
   H2O + O2 + Tyramine => 4-Hydroxyphenylacetaldehyde + Hydrogen peroxide + Ammonium  (periplasm)

12. Ureidoglycolate hydrolase, EC 3.5.1.116, 3.5.3.19
   H2O + 2 H+ + (-)-Ureidoglycolate => CO2 + Glyoxylate + 2 Ammonium  (cytosol)
   Genes: IHANNKHC_00287

Genes: IHANNKHC_00277, IHANNKHC_03022, IHANNKHC_01203, IHANNKHC_03825, IHANNKHC_00156, IHANNKHC_03826, IHANNKHC_01496, IHANNKHC_01500, IHANNKHC_00766, IHANNKHC_03889, IHANNKHC_02112, IHANNKHC_03677, IHANNKHC_00287

Subsystem: Nitrogen metabolism